AGORA 1.03 Collinsella stercoris DSM 13279: Terpenoid backbone biosynthesis
Organism: Collinsella stercoris DSM 13279
13 reactions and 7 genes.

- Glyceraldehyde 3-phosphate + H+ + pyruvate -> CO2 + 1-deoxy-D-xylulose 5-phosphate in the cytosol. 1-deoxy-D-xylulose 5-phosphate synthase (EC 2.2.1.7), encoded by 445975.6.peg.107.
- 1-deoxy-D-xylulose 5-phosphate + H+ + NADPH <-> 2-C-methyl-D-erythritol 4-phosphate + NADP+ in the cytosol. 1-deoxy-D-xylulose reductoisomerase, reversible, encoded by 445975.6.peg.1061.
- 2-C-methyl-D-erythritol 4-phosphate + CTP + H+ -> 4-(cytidine 5-diphospho)-2-C-methyl-D-erythritol + Diphosphate in the cytosol. 2-C-methyl-D-erythritol 4-phosphate cytidylyltransferase (EC 2.7.7.60), no gene assigned.
- 4-(cytidine 5-diphospho)-2-C-methyl-D-erythritol + ATP -> 2-phospho-4-(cytidine 5-diphospho)-2-C-methyl-D-erythritol + ADP + H+ in the cytosol. 4-(cytidine 5-diphospho)-2-C-methyl-D-erythritol kinase (EC 2.7.1.148), encoded by 445975.6.peg.791.
- 2-phospho-4-(cytidine 5-diphospho)-2-C-methyl-D-erythritol -> 2-C-methyl-D-erythritol 2,4-cyclodiphosphate + CMP in the cytosol. 2-C-methyl-D-erythritol 2,4-cyclodiphosphate synthase (EC 4.6.1.12), encoded by 445975.6.peg.802.
- 2-C-methyl-D-erythritol 2,4-cyclodiphosphate + NADH -> 1-hydroxy-2-methyl-2-(E)-butenyl 4-diphosphate + H2O + NAD+ in the cytosol. 2C-methyl-D-erythritol 2,4 cyclodiphosphate dehydratase, encoded by 445975.6.peg.1058.
- 1-hydroxy-2-methyl-2-(E)-butenyl 4-diphosphate + H+ + NADH -> Dimethylallyl diphosphate + H2O + NAD+ in the cytosol. 1-hydroxy-2-methyl-2-(E)-butenyl 4-diphosphate reductase (dmpp) (EC 1.17.1.2), encoded by 445975.6.peg.1048.
- 1-hydroxy-2-methyl-2-(E)-butenyl 4-diphosphate + H+ + NADPH <-> Dimethylallyl diphosphate + H2O + NADP+ in the cytosol. 4-hydroxy-3-methylbut-2-enyl diphosphate reductase (NADP), reversible, encoded by 445975.6.peg.1048.
- 1-hydroxy-2-methyl-2-(E)-butenyl 4-diphosphate + H+ + NADH -> H2O + Isopentenyl diphosphate + NAD+ in the cytosol. 1-hydroxy-2-methyl-2-(E)-butenyl 4-diphosphate reductase (ipdp) (EC 1.17.1.2), encoded by 445975.6.peg.1048.
- 2-trans,6-trans,10-trans-geranylgeranyl diphosphate(3-) + Isopentenyl diphosphate -> all-trans-Pentaprenyl diphosphate + Diphosphate in the cytosol. geranylgeranyltranstransferase (EC 2.5.1.81), encoded by 445975.6.peg.633.
- Isopentenyl diphosphate + all-trans-Pentaprenyl diphosphate -> all-trans-Hexaprenyl diphosphate + Diphosphate in the cytosol. trans-pentaprenyltranstransferase (EC 2.5.1.-), encoded by 445975.6.peg.633.
- all-trans-Hexaprenyl diphosphate + Isopentenyl diphosphate -> all-trans-Heptaprenyl diphosphate + Diphosphate in the cytosol. trans-hexaprenyltranstransferase (EC 2.5.1.-), encoded by 445975.6.peg.633.
- 1-hydroxy-2-methyl-2-(E)-butenyl 4-diphosphate + H+ + NADPH -> H2O + Isopentenyl diphosphate + NADP+ in the cytosol. isopentenyl-diphosphateNAD(P)+ oxidoreductase, encoded by 445975.6.peg.1048.

Genes: 445975.6.peg.791, 445975.6.peg.1048, 445975.6.peg.1061, 445975.6.peg.107, 445975.6.peg.633, 445975.6.peg.1058, 445975.6.peg.802